Vitamin B6 metabolism in Helicobacter pylori Hp H 11
Subsystem of AGORA2 Helicobacter pylori Hp H 11, a genome-scale metabolic model of Helicobacter pylori Hp H 11, version 2.01. It holds 12 reactions and 13 genes.
Reactions are grouped by the subsystem they have in other AGORA2 strains.

reaction | equation | compartment | EC | gene rule | PMID
E4PD: Erythrose 4-phosphate dehydrogenase | D-Erythrose 4-phosphate + H2O + NAD+ <-> 4-Phospho-D-erythronate + 2 H+ + NADH | cytoplasm | 1.2.1.72 | 992064.3.1133.peg or 992064.3.1593.peg | -
PERD: Erythronate 4-phosphate (4per) dehydrogenase | 4-Phospho-D-erythronate + NAD+ <-> H+ + NADH + 2-Oxo-3-hydroxy-4-phosphobutanoate | cytoplasm | 1.1.1.290 | 992064.3.335_4.peg or 992064.3.640_4.peg | -
OHPBAT: O-Phospho-4-hydroxy-L-threonine:2-oxoglutarate aminotransferase | L-glutamate + 2-Oxo-3-hydroxy-4-phosphobutanoate <-> 2-Oxoglutarate + O-Phospho-4-hydroxy-L-threonine | cytoplasm | 2.6.1.52 | 992064.3.937.peg | -
4HTHRS: 4-Hydroxy-L-threonine synthase | H2O + O-Phospho-4-hydroxy-L-threonine -> 4-Hydroxy-L-threonine + phosphate | cytoplasm | 4.2.3.1 | AYS41_RS01590 or WP_001117352.1 | -
PHTHRDH: NAD-dependent threonine 4-phosphate dehydrogenase | NAD+ + O-Phospho-4-hydroxy-L-threonine <-> 2-Amino-3-oxo-4-phosphonooxybutyrate + H+ + NADH | cytoplasm | 1.1.1.262 | 992064.3.212_6.peg | -
AMOPBHL: 4-hydroxythreonine-4-phosphate dehydrogenase | 2-Amino-3-oxo-4-phosphonooxybutyrate + H+ -> 3-Amino-2-oxopropyl phosphate + CO2 | cytoplasm | 1.1.1.262 | AYS41_RS00975 or WP_001075069.1 | -
PDX5PSYN: pyridoxine 5-phosphate synthase | 3-Amino-2-oxopropyl phosphate + 1-deoxy-D-xylulose 5-phosphate -> 2 H2O + H+ + Pyridoxine 5-phosphate + phosphate | cytoplasm | 2.6.99.2 | 992064.3.211.peg | -
POTOR: 4-(phosphonooxy)threonine:NAD oxidoreductase | NAD+ + O-Phospho-4-hydroxy-L-threonine <-> 3-Amino-2-oxopropyl phosphate + CO2 + NADH | cytoplasm | - | AYS41_RS00975 or WP_001075069.1 | -
PLPS: Pyridoxine biosynthesis glutamine amidotransferase | Glyceraldehyde 3-phosphate + L-glutamine + D-ribulose 5-phosphate(2-) -> L-glutamate + 3 H2O + H+ + phosphate + Pyridoxal 5-phosphate | cytoplasm | 2.4.2.- | - | -
PYDAMK: Pyridoxamine Kinase | ATP + Pyridoxamine -> ADP + H+ + Pyridoxamine 5-phosphate | cytoplasm | 2.7.1.35 | WP_000261756.1 or AYS41_RS06020 | -
PYDXK: Pyridoxal Kinase | ATP + Pyridoxal -> ADP + H+ + Pyridoxal 5-phosphate | cytoplasm | 2.7.1.35 | WP_000261756.1 or AYS41_RS06020 | -
PYDXNK: Pyridoxine Kinase | ATP + Pyridoxine -> ADP + H+ + Pyridoxine 5-phosphate | cytoplasm | 2.7.1.35 | AYS41_RS06020 or WP_000261756.1 | -